model_Cparapsilosis_Clean (Jeong-Ih-Shin/polymicrobial-otitis-gem): genome-scale metabolic model of an organism or community that the file does not name
File iDC1003_processed.xml in the GitHub repository Jeong-Ih-Shin/polymicrobial-otitis-gem.

The model has 2170 reactions, 1641 metabolites and 1003 genes. Metabolites by compartment: cytoplasmic 1043, extracellular 345, mitochondria 168, peroxisome 71, endoplasmic_reticulum 14.

Subsystems (reactions, genes):
- Transporters pathway: 536, 294
- Drains pathway: 358, 0
- Reactions with no subsystem: 151, 127
- Biosynthesis of amino acids: 112, 102
- Carbon metabolism: 86, 104
- Fatty acid metabolism: 82, 44
- Purine metabolism: 78, 61
- Pyrimidine metabolism: 64, 30
- Fatty acid biosynthesis: 57, 28
- 2-Oxocarboxylic acid metabolism: 50, 31
- Cysteine and methionine metabolism: 46, 43
- Glycerophospholipid metabolism: 42, 53
- Glycine, serine and threonine metabolism: 37, 36
- Tyrosine metabolism: 34, 21
- Folate biosynthesis: 30, 14
- Steroid biosynthesis: 29, 14
- Alanine, aspartate and glutamate metabolism: 28, 33
- Pyruvate metabolism: 28, 37
- Biosynthesis of unsaturated fatty acids: 28, 22
- One carbon pool by folate: 27, 16
- Glycolysis / Gluconeogenesis: 26, 36
- Amino sugar and nucleotide sugar metabolism: 25, 23
- Arginine and proline metabolism: 24, 21
- Glutathione metabolism: 23, 25
- Tryptophan metabolism: 23, 21
- Spontaneous: 23, 8
- Phenylalanine, tyrosine and tryptophan biosynthesis: 23, 21
- Fatty acid elongation: 23, 14
- Ubiquinone and other terpenoid-quinone biosynthesis: 23, 16
- Carbon fixation pathways in prokaryotes: 22, 25
- Nicotinate and nicotinamide metabolism: 22, 17
- Sphingolipid metabolism: 21, 23
- Inositol phosphate metabolism: 21, 16
- Glyoxylate and dicarboxylate metabolism: 21, 28
- Citrate cycle (TCA cycle): 20, 18
- Aminoacyl-tRNA biosynthesis: 20, 35
- Pentose phosphate pathway: 20, 20
- Fructose and mannose metabolism: 20, 18
- Valine, leucine and isoleucine biosynthesis: 20, 12
- Methane metabolism: 19, 26
- Glycerolipid metabolism: 19, 30
- Arginine biosynthesis: 18, 26
- Pantothenate and CoA biosynthesis: 17, 19
- Fatty acid degradation: 17, 23
- Carbon fixation in photosynthetic organisms: 17, 16
- Arachidonic acid metabolism: 16, 3
- Porphyrin and chlorophyll metabolism: 16, 14
- Starch and sucrose metabolism: 16, 24
- Propanoate metabolism: 15, 24
- Lysine degradation: 15, 17
- Terpenoid backbone biosynthesis: 14, 17
- Lysine biosynthesis: 14, 10
- beta-Alanine metabolism: 13, 21
- Riboflavin metabolism: 13, 18
- Galactose metabolism: 13, 15
- Cyanoamino acid metabolism: 13, 10
- Thiamine metabolism: 13, 18
- Histidine metabolism: 12, 11
- Phenylalanine metabolism: 11, 19
- Vitamin B6 metabolism: 11, 8
- Valine, leucine and isoleucine degradation: 11, 13
- Pentose and glucuronate interconversions: 10, 18
- Biomass Pathway: 10, 0
- Butanoate metabolism: 10, 19
- Nitrogen metabolism: 9, 10
- Selenocompound metabolism: 9, 7
- Ubiquinone-9 Biosynthesis: 9, 5
- alpha-Linolenic acid metabolism: 8, 13
- Sulfur metabolism: 8, 12
- Biotin metabolism: 7, 6
- Oxidative Phosphorylation: 7, 8
- Ether lipid metabolism: 7, 10
- Lipoic acid metabolism: 7, 3
- D-Glutamine and D-glutamate metabolism: 6, 13
- Taurine and hypotaurine metabolism: 5, 5
- Streptomycin biosynthesis: 4, 6
- N-Glycan biosynthesis: 4, 4
- Isoquinoline alkaloid biosynthesis: 4, 11
- Glucosinolate biosynthesis: 4, 2
- Ascorbate and aldarate metabolism: 4, 6
- Exchange and demand reactions: 4, 0
- Sesquiterpenoid and triterpenoid biosynthesis: 3, 2
- Carbapenem biosynthesis: 2, 2
- Monobactam biosynthesis: 2, 2
- Atrazine degradation: 2, 1
- Synthesis and degradation of ketone bodies: 2, 5
- Benzoxazinoid biosynthesis: 1, 2
- Non enzymatic: 1, 0
- Carotenoid biosynthesis: 1, 1
- Prodigiosin biosynthesis: 1, 1
- Aflatoxin biosynthesis: 1, 2
- Novobiocin biosynthesis: 1, 7
- Phenazine biosynthesis: 1, 2
- Neomycin, kanamycin and gentamicin biosynthesis: 1, 3

Biomass reaction 0.060 e-RNA + 0.382 e-Carbohydrate + 0.004 e-DNA + 0.507 e-Protein + 0.1 e-Cofactor + 0.038 e-Lipid => 1 e-Biomass: 0.0377 e-Lipid_e-Lipid + 25.65 C00002_ATP + 0.0038 e-DNA_e-DNA + 0.3822 e-Carbohydrate_e-Carbohydrate + 0.0602 e-RNA_e-RNA + 0.5065 e-Protein_e-Protein + 0.0096 e-Cofactor_e-Cofactor + 25.65 C00001 => 25.65 C00008_ADP + e-Biomass_e-Biomass + 25.65 C00009_Orthophosphate